blankName (saracardoso/Metabolic_Models): Alanine, aspartate and glutamate metabolism
Organism: Homo sapiens
37 reactions and 37 genes.

1. MAR03822, EC 1.5.1.12
   1-pyrroline-5-carboxylate + 2 H2O + NAD+ => glutamate + H+ + NADH  (mitochondria)
   Genes: ALDH4A1 Closed in the default model.

2. MAR03802, EC 1.4.1.3
   AKG + 2 H+ + NADH + NH3 <=> glutamate + H2O + NAD+  (mitochondria)
   Genes: GLUD1 or GLUD2
   Evidence: PMID 11254391, 3377777

3. MAR03827, EC 2.6.1.1
   AKG + aspartate <=> glutamate + OAA  (mitochondria)
   Genes: GOT2
   Evidence: PMID 3207426, 7499788, 7719646

4. MAR04109, EC 2.6.1.2
   AKG + alanine <=> glutamate + pyruvate  (mitochondria)
   Genes: GPT2
   Evidence: PMID 15663181, 2088925, 454616

5. MAR04693, EC 2.6.1.19
   4-aminobutyrate + AKG <=> glutamate + succinate semialdehyde  (mitochondria)
   Genes: ABAT

6. MAR04287, EC 1.2.1.16
   H2O + NADP+ + succinate semialdehyde => 2 H+ + NADPH + succinate  (mitochondria)
   Genes: LDHA
   Evidence: PMID 4066712, 7814412

7. MAR04285, EC 1.2.1.24, 1.2.1.16
   H2O + NAD+ + succinate semialdehyde => 2 H+ + NADH + succinate  (mitochondria)
   Genes: ALDH5A1 or KIAA0319
   Evidence: PMID 3190233, 656447, 7616245, 7814412 Closed in the default model.

8. Formation of 4-Hydroxy-Butyrate (MAR11565), EC 2.3.1.9
   H+ + NADH + succinate semialdehyde => NAD+ + 4-Hydroxy-Butyrate  (mitochondria)
   Evidence: PMID 9553943, 3126356

9. MAR04197, EC 2.6.1.15, 2.6.1.63
   glutamine + pyruvate => 2-oxoglutaramate + alanine  (mitochondria)
   Genes: AADAT or KYAT3
   Evidence: PMID 12850267, 1296212, 3003500, 4762917, 4797019, 4822504, 5059882

10. MAR04115, EC 3.5.1.3
   2-oxoglutaramate + H2O => AKG + H+ + NH3  (mitochondria)
   Genes: NIT2
   Evidence: PMID 3003502, 319948, 4436326, 5114531, 894284

11. MAR03804, EC 1.4.1.3
   AKG + 2 H+ + NADPH + NH3 => glutamate + H2O + NADP+  (mitochondria)
   Genes: GLUD1 or GLUD2
   Evidence: PMID 11254391, 3377777 Closed in the default model.

12. MAR03865, EC 2.6.1.1, 2.6.1.7
   3-sulfinoalanine + AKG + H+ => 3-sulfinylpyruvic acid + glutamate  (mitochondria)
   Genes: GOT2

13. MAR06780, EC 2.6.1.5, 2.6.1.57, 2.6.1.1
   AKG + tyrosine => 4-hydroxyphenylpyruvate + glutamate  (mitochondria)
   Genes: GOT2 or TAT

14. MAR03862, EC 3.4.19.5
   asparagine + H2O => aspartate + H+ + NH3  (mitochondria)
   Genes: ASRGL1 or ASPG Closed in the default model.

15. MAR08626
   acetyl-CoA + aspartate => CoA + H+ + N-acetyl-L-aspartate  (mitochondria)
   Genes: ASPNAT Closed in the default model.

16. MAR03870, EC 1.8.1.7
   GSSG + H+ + NADPH => 2 GSH + NADP+  (mitochondria)
   Genes: GSR
   Evidence: PMID 10708558, 10781871, 1154381, 12821209, 237922, 3003504, 31912, 4380255, 6170346, 8981046, 9621574

17. MAR03873, EC 6.3.4.16
   2 ATP + CO2 + H2O + NH3 => 2 ADP + carbamoyl-phosphate + 2 H+ + Pi  (mitochondria)
   Genes: CPS1
   Evidence: PMID 15897806, 175068, 2893372, 3886433, 4347313, 7248316 Closed in the default model.

18. MAR08654, EC 6.3.4.16
   2 ATP + HCO3- + NH3 => 2 ADP + carbamoyl-phosphate + H+ + Pi  (mitochondria)
   Genes: CPS1 Closed in the default model.

19. MAR03892, EC 3.5.1.2, 3.5.1.38
   glutamine + H2O => glutamate + H+ + NH3  (mitochondria)
   Genes: GLS
   Evidence: PMID 11015561, 11130979, 17267261, 6704422

20. MAR04118, EC 1.8.1.7
   GSSG + H+ + NADPH => 2 GSH + NADP+  (cytosol)
   Genes: GSR
   Evidence: PMID 10708558, 10781871, 1154381, 12821209, 237922, 3003504, 31912, 4380255, 6170346, 8981046, 9621574

21. MAR06969, EC 3.5.1.15
   H2O + N-acetyl-L-asparagine => acetate + asparagine  (cytosol)
   Genes: ASPA or ACY3
   Evidence: PMID 10837925, 8252036 Closed in the default model.

22. MAR04172, EC 3.5.1.1, 3.5.1.38
   asparagine + H2O => aspartate + H+ + NH3  (cytosol)
   Genes: ASRGL1 or ASPG
   Evidence: PMID 4311065, 4894450 Closed in the default model.

23. MAR03811, EC 6.3.4.5
   aspartate + ATP + citrulline => AMP + argininosuccinate + H+ + PPi  (cytosol)
   Genes: ASS1
   Evidence: PMID 12055339, 518841, 6194510, 650761, 652976, 7776957 Closed in the default model.

24. MAR03813, EC 4.3.2.1
   arginine + fumarate <=> argininosuccinate  (cytosol)
   Genes: ASL or CRCP
   Evidence: PMID 11092456, 12055339

25. MAR03829, EC 2.6.1.1
   AKG + aspartate <=> glutamate + OAA  (cytosol)
   Genes: GOT1 or GOT1L1
   Evidence: PMID 3207426, 7499788, 7719646

26. MAR03890, EC 6.3.1.2
   ATP + glutamate + NH3 => ADP + glutamine + Pi  (cytosol)
   Genes: GLUL or LGSN
   Evidence: PMID 11080211, 1356223, 14583610, 16213501, 7595668, 8838581, 9053810 Closed in the default model.

27. MAR09802, EC 3.5.1.2, 3.5.1.38
   glutamine + H2O => glutamate + H+ + NH3  (cytosol)
   Genes: GLS2
   Evidence: PMID 11015561, 11130979, 17267261, 6704422 Closed in the default model.

28. MAR04690, EC 4.1.1.15
   glutamate + H+ => 4-aminobutyrate + CO2  (cytosol)
   Genes: GAD1 or GAD2 Closed in the default model.

29. MAR06970, EC 2.6.1.2
   (S)-2-aminobutanoate + AKG <=> 2-oxobutyrate + glutamate  (cytosol)
   Genes: GPT
   Evidence: PMID 6820415

30. MAR03903, EC 6.3.5.4
   aspartate + ATP + glutamine + H2O => AMP + asparagine + glutamate + H+ + PPi  (cytosol)
   Genes: ASNS
   Evidence: PMID 4216348

31. MAR04196, EC 2.6.1.15, 2.6.1.63
   glutamine + pyruvate => 2-oxoglutaramate + alanine  (cytosol)
   Genes: KYAT1
   Evidence: PMID 12850267, 1296212, 3003500, 4762917, 4797019, 4822504, 5059882

32. MAR04114, EC 3.5.1.3
   2-oxoglutaramate + H2O => AKG + H+ + NH3  (cytosol)
   Genes: NIT2
   Evidence: PMID 3003502, 319948, 4436326, 5114531, 894284

33. MAR03899, EC 2.6.1.2
   AKG + alanine => glutamate + pyruvate  (cytosol)
   Genes: GPT
   Evidence: PMID 15663181, 2088925, 454616 Closed in the default model.

34. MAR03831, EC 4.3.1.1
   aspartate => fumarate + H+ + NH3  (cytosol)
   Genes: FH

35. MAR07641, EC 1.4.3.1
   D-aspartate + H2O + O2 => H+ + H2O2 + NH3 + OAA  (peroxisome)
   Genes: DDO

36. MAR07642
   D-alanine => alanine  (cytosol)
   Genes: PLPBP Closed in the default model.

37. MAR08628, EC 3.5.1.15
   H2O + N-acetyl-L-aspartate => acetate + aspartate  (cytosol)
   Genes: ASPA or ACY3 Closed in the default model.

Genes: GLUD1, GLUD2, ASS1, ASL, CRCP, ALDH4A1, GOT2, GOT1, GOT1L1, FH, ASRGL1, ASPG, GSR, CPS1, GLUL, LGSN, GLS, GLS2, GPT, ASNS, GPT2, NIT2, KYAT1, AADAT, KYAT3, LDHA, GAD1, GAD2, ABAT, TAT, ASPA, ACY3, DDO, PLPBP, ASPNAT, ALDH5A1, KIAA0319